Cardiolipin Biosynthesis CL(8:0/10:0/a-13:0/i-24:0) (SMP0304485)

Organism: Mus musculus
Category: Metabolite Pathway / Metabolic

Description:
Cardiolipin (CL) is an important component of the inner mitochondrial membrane where it constitutes about 20% of the total lipid composition. It is essential for the optimal function of numerous enzymes that are involved in mitochondrial energy metabolism (Wikipedia). Cardiolipin biosynthesis occurs mainly in the mitochondria, but there also exists an alternative synthesis route for CDP-diacylglycerol that takes place in the endoplasmic reticulum. This second route may supplement this pathway. All membrane-localized enzymes are coloured dark green in the image. First, dihydroxyacetone phosphate (or glycerone phosphate) from glycolysis is used by the cytosolic enzyme glycerol-3-phosphate dehydrogenase [NAD(+)] to synthesize sn-glycerol 3-phosphate. Second, the mitochondrial outer membrane enzyme glycerol-3-phosphate acyltransferase esterifies an acyl-group to the sn-1 position of sn-glycerol 3-phosphate to form 1-acyl-sn-glycerol 3-phosphate (lysophosphatidic acid or LPA). Third, the enzyme 1-acyl-sn-glycerol-3-phosphate acyltransferase converts LPA into phosphatidic acid (PA or 1,2-diacyl-sn-glycerol 3-phosphate) by esterifying an acyl-group to the sn-2 position of the glycerol backbone. PA is then transferred to the inner mitochondrial membrane to continue cardiolipin synthesis. Fourth, magnesium-dependent phosphatidate cytidylyltransferase catalyzes the conversion of PA into CDP-diacylglycerol. Fifth, CDP-diacylglycerol--glycerol-3-phosphate 3-phosphatidyltransferase synthesizes phosphatidylglycerophosphate (PGP). Sixth, phosphatidylglycerophosphatase and protein-tyrosine phosphatase dephosphorylates PGP to form phosphatidylglycerol (PG). Last, cardiolipin synthase catalyzes the synthesis of cardiolipin by transferring a phosphatidyl group from a second CDP-diacylglycerol to PG. It requires a divalent metal cation cofactor.

References:
PMID 3027100, PMID 3755721, PMID 3015943, PMID 1721057, PMID 16682971, PMID 16141072